# Glycerolipid metabolism - Rhodococcus sp. NyZ502
KEGG pathway rhny00561
Organism: Rhodococcus sp. NyZ502 (Prokaryotes > Bacteria > Actinomycetota > Rhodococcus)
Genes are placed on KEGG's reference pathway by orthology. The organism may not use every step.
Only part of this genome's gene assignments is listed here.
Class: Metabolism > Lipid metabolism

[Reactions]
Glycerol => sn-Glycerol 3-phosphate. ATP + Glycerol <=> ADP + sn-Glycerol 3-phosphate (R00847, EC 2.7.1.30). Catalysed by glycerol kinase: glpK (ACBG85_10310), glpK (ACBG85_21905).
D-Glycerate => 2-Phospho-D-glycerate. D-Glycerate + ATP <=> 2-Phospho-D-glycerate + ADP (R08572, EC 2.7.1.165). Catalysed by glycerate 2-kinase: ACBG85_16885.
